AGORA2 Staphylococcus aureus M0799: Fatty acid synthesis
Organism: Staphylococcus aureus M0799
124 reactions and 11 genes.

1. 2-methylpropionyl-ACPmalonyl-[acyl-carrier-protein] C-acyltransferase (decarboxylating), EC 2.3.1.41
   2-methylpropionyl-ACP,isobutyryl-ACP + H+ + Malonyl-[acyl-carrier protein] -> 4-methyl-3-oxo-pentanoyl-ACP + acyl carrier protein + CO2  (cytosol)
   Genes: U3I_RS12775 and U3I_RS12780
   MetaNetX MNXR47568

2. 4-methyl-3-oxo-pentanoyl-ACPNADP+ oxidoreductase, EC 1.1.1.100
   4-methyl-3-oxo-pentanoyl-ACP + H+ + NADPH <-> 4-methyl-3-hydroxy-pentanoyl-ACP + NADP+  (cytosol)
   Genes: U3I_RS14080
   MetaNetX MNXR27684

3. 3-methylbutanoyl-ACPmalonyl-[acyl-carrier-protein] C-acyltransferase (decarboxylating), EC 2.3.1.41
   3-methylbutanoyl-ACP,isovaleryl-ACP + H+ + Malonyl-[acyl-carrier protein] -> 5-methyl-3-oxo-hexanoyl-ACP + acyl carrier protein + CO2  (cytosol)
   Genes: U3I_RS12775 and U3I_RS12780
   MetaNetX MNXR47561

4. 5-methyl-3-oxo-hexanoyl-ACPNADP+ oxidoreductase, EC 1.1.1.100
   5-methyl-3-oxo-hexanoyl-ACP + H+ + NADPH <-> 5-methyl-3-hydroxy-hexanoyl-ACP + NADP+  (cytosol)
   Genes: U3I_RS14080
   MetaNetX MNXR27659

5. 5-methyl-3-hydroxy-hexanoyl-ACP hydro-lyase, EC 4.2.1.59
   5-methyl-3-hydroxy-hexanoyl-ACP -> 5-methyl-trans-hex-2-enoyl-ACP + H2O  (cytosol)
   MetaNetX MNXR27660

6. 5-methyl-trans-hex-2-enoyl-ACPNAD+ oxidoreductase (A-specific), EC 1.3.1.9
   5-methyl-trans-hex-2-enoyl-ACP + H+ + NADH -> 5-methyl-hexanoyl-ACP + NAD+  (cytosol)
   Genes: U3I_RS12910
   MetaNetX MNXR27713

7. 5-methyl-hexanoyl-ACPmalonyl-[acyl-carrier-protein] C-acyltransferase (decarboxylating), EC 2.3.1.41
   5-methyl-hexanoyl-ACP + H+ + Malonyl-[acyl-carrier protein] -> 7-methyl-3-oxo-octanoyl-ACP + acyl carrier protein + CO2  (cytosol)
   Genes: U3I_RS12775 and U3I_RS12780
   MetaNetX MNXR47562

8. 7-methyl-3-oxo-octanoyl-ACPNADP+ oxidoreductase, EC 1.1.1.100
   7-methyl-3-oxo-octanoyl-ACP + H+ + NADPH <-> 7-methyl-3-hydroxy-octanoyl-ACP + NADP+  (cytosol)
   Genes: U3I_RS14080
   MetaNetX MNXR27663

9. 7-methyl-3-hydroxy-octanoyl-ACP hydro-lyase, EC 4.2.1.59
   7-methyl-3-hydroxy-octanoyl-ACP -> 7-methyl-trans-oct-2-enoyl-ACP + H2O  (cytosol)
   MetaNetX MNXR27664

10. 7-methyl-trans-oct-2-enoyl-ACPNAD+ oxidoreductase (A-specific), EC 1.3.1.9
   7-methyl-trans-oct-2-enoyl-ACP + H+ + NADH -> 7-methyl-octanoyl-ACP + NAD+  (cytosol)
   Genes: U3I_RS12910
   MetaNetX MNXR27714

11. 7-methyl-octanoyl-ACPmalonyl-[acyl-carrier-protein] C-acyltransferase (decarboxylating), EC 2.3.1.41
   7-methyl-octanoyl-ACP + H+ + Malonyl-[acyl-carrier protein] -> 9-methyl-3-oxo-decanoyl-ACP + acyl carrier protein + CO2  (cytosol)
   Genes: U3I_RS12775 and U3I_RS12780
   MetaNetX MNXR47563

12. 9-methyl-3-oxo-decanoyl-ACPNADP+ oxidoreductase, EC 1.1.1.100
   9-methyl-3-oxo-decanoyl-ACP + H+ + NADPH <-> 9-methyl-3-hydroxy-decanoyl-ACP + NADP+  (cytosol)
   Genes: U3I_RS14080
   MetaNetX MNXR27667

13. 9-methyl-3-hydroxy-decanoyl-ACP hydro-lyase, EC 4.2.1.59
   9-methyl-3-hydroxy-decanoyl-ACP -> 9-methyl-trans-dec-2-enoyl-ACP + H2O  (cytosol)
   MetaNetX MNXR27668

14. 9-methyl-trans-dec-2-enoyl-ACPNAD+ oxidoreductase (A-specific), EC 1.3.1.9
   9-methyl-trans-dec-2-enoyl-ACP + H+ + NADH -> 9-methyl-decanoyl-ACP + NAD+  (cytosol)
   Genes: U3I_RS12910
   MetaNetX MNXR27715

15. 9-methyl-decanoyl-ACPmalonyl-[acyl-carrier-protein] C-acyltransferase (decarboxylating), EC 2.3.1.41
   9-methyl-decanoyl-ACP + H+ + Malonyl-[acyl-carrier protein] -> 11-methyl-3-oxo-dodecanoyl-ACP + acyl carrier protein + CO2  (cytosol)
   Genes: U3I_RS12780 and U3I_RS12775
   MetaNetX MNXR47564

16. 11-methyl-3-oxo-dodecanoyl-ACPNADP+ oxidoreductase, EC 1.1.1.100
   11-methyl-3-oxo-dodecanoyl-ACP + H+ + NADPH <-> 11-methyl-3-hydroxy-dodecanoyl-ACP + NADP+  (cytosol)
   Genes: U3I_RS14080
   MetaNetX MNXR27671

17. 11-methyl-3-hydroxy-dodecanoyl-ACP hydro-lyase, EC 4.2.1.59
   11-methyl-3-hydroxy-dodecanoyl-ACP -> 11-methyl-trans-dodec-2-enoyl-ACP + H2O  (cytosol)
   MetaNetX MNXR27672

18. 11-methyl-trans-dodec-2-enoyl-ACPNAD+ oxidoreductase (A-specific), EC 1.3.1.9
   11-methyl-trans-dodec-2-enoyl-ACP + H+ + NADH -> 11-methyl-dodecanoyl-ACP + NAD+  (cytosol)
   Genes: U3I_RS12910
   MetaNetX MNXR27716

19. 11-methyl-dodecanoyl-ACPmalonyl-[acyl-carrier-protein] C-acyltransferase (decarboxylating), EC 2.3.1.41
   11-methyl-dodecanoyl-ACP + H+ + Malonyl-[acyl-carrier protein] -> 13-methyl-3-oxo-tetra-decanoyl-ACP + acyl carrier protein + CO2  (cytosol)
   Genes: U3I_RS12775 and U3I_RS12780
   MetaNetX MNXR47565

20. 13-methyl-3-oxo-tetra-decanoyl-ACPNADP+ oxidoreductase, EC 1.1.1.100
   13-methyl-3-oxo-tetra-decanoyl-ACP + H+ + NADPH <-> 13-methyl-3-hydroxy-tetra-decanoyl-ACP + NADP+  (cytosol)
   Genes: U3I_RS14080
   MetaNetX MNXR27675

21. 13-methyl-3-hydroxy-tetra-decanoyl-ACP hydro-lyase, EC 4.2.1.59
   13-methyl-3-hydroxy-tetra-decanoyl-ACP -> 13-methyl-trans-tetra-dec-2-enoyl-ACP + H2O  (cytosol)
   MetaNetX MNXR27676

22. 13-methyl-trans-tetra-dec-2-enoyl-ACPNAD+ oxidoreductase (A-specific), EC 1.3.1.9
   13-methyl-trans-tetra-dec-2-enoyl-ACP + H+ + NADH -> 13-methyl-tetra-decanoyl-ACP + NAD+  (cytosol)
   Genes: U3I_RS12910
   MetaNetX MNXR27717

23. 13-methyl-tetra-decanoyl-ACPmalonyl-[acyl-carrier-protein] C-acyltransferase (decarboxylating), EC 2.3.1.41
   13-methyl-tetra-decanoyl-ACP + H+ + Malonyl-[acyl-carrier protein] -> 15-methyl-3-oxo-hexa-decanoyl-ACP + acyl carrier protein + CO2  (cytosol)
   Genes: U3I_RS12780 and U3I_RS12775
   MetaNetX MNXR47566

24. 15-methyl-3-oxo-hexa-decanoyl-ACPNADP+ oxidoreductase, EC 1.1.1.100
   15-methyl-3-oxo-hexa-decanoyl-ACP + H+ + NADPH <-> 15-methyl-3-hydroxy-hexa-decanoyl-ACP + NADP+  (cytosol)
   Genes: U3I_RS14080
   MetaNetX MNXR27679

25. 15-methyl-3-hydroxy-hexa-decanoyl-ACP hydro-lyase, EC 4.2.1.59
   15-methyl-3-hydroxy-hexa-decanoyl-ACP -> 15-methyl-trans-hexa-dec-2-enoyl-ACP + H2O  (cytosol)
   MetaNetX MNXR27680

26. 15-methyl-trans-hexa-dec-2-enoyl-ACPNAD+ oxidoreductase (A-specific), EC 1.3.1.9
   15-methyl-trans-hexa-dec-2-enoyl-ACP + H+ + NADH -> 15-methyl-hexa-decanoyl-ACP + NAD+  (cytosol)
   Genes: U3I_RS12910
   MetaNetX MNXR27718

27. 4-methyl-3-oxo-hexanoyl-ACPmalonyl-[acyl-carrier-protein] C-acyltransferase (decarboxylating), EC 2.3.1.41
   2-methylbutanoyl-ACP,2-methylbutyryl-ACP + H+ + Malonyl-[acyl-carrier protein] -> 4-methyl-3-oxo-hexanoyl-ACP + acyl carrier protein + CO2  (cytosol)
   Genes: U3I_RS12775 and U3I_RS12780
   MetaNetX MNXR47554

28. 4-methyl-3-oxo-hexanoyl-ACPNADP+ oxidoreductase, EC 1.1.1.100
   4-methyl-3-oxo-hexanoyl-ACP + H+ + NADPH <-> 4-methyl-3-hydroxy-hexanoyl-ACP + NADP+  (cytosol)
   Genes: U3I_RS14080
   MetaNetX MNXR27634

29. 4-methyl-3-hydroxy-hexanoyl-ACP hydro-lyase, EC 4.2.1.59
   4-methyl-3-hydroxy-hexanoyl-ACP -> 4-methyl-trans-hex-2-enoyl-ACP + H2O  (cytosol)
   MetaNetX MNXR27635

30. 4-methyl-trans-hex-2-enoyl-ACPNAD+ oxidoreductase (A-specific), EC 1.3.1.9
   4-methyl-trans-hex-2-enoyl-ACP + H+ + NADH -> 4-methyl-hexanoyl-ACP + NAD+  (cytosol)
   Genes: U3I_RS12910
   MetaNetX MNXR27707

31. 4-methyl-hexanoyl-ACPmalonyl-[acyl-carrier-protein] C-acyltransferase (decarboxylating), EC 2.3.1.41
   4-methyl-hexanoyl-ACP + H+ + Malonyl-[acyl-carrier protein] -> 6-methyl-3-oxo-octanoyl-ACP + acyl carrier protein + CO2  (cytosol)
   Genes: U3I_RS12775 and U3I_RS12780
   MetaNetX MNXR47555

32. 6-methyl-3-oxo-octanoyl-ACPNADP+ oxidoreductase, EC 1.1.1.100
   6-methyl-3-oxo-octanoyl-ACP + H+ + NADPH <-> 6-methyl-3-hydroxy-octanoyl-ACP + NADP+  (cytosol)
   Genes: U3I_RS14080
   MetaNetX MNXR27638

33. 6-methyl-3-hydroxy-octanoyl-ACP hydro-lyase, EC 4.2.1.59
   6-methyl-3-hydroxy-octanoyl-ACP -> 6-methyl-trans-oct-2-enoyl-ACP + H2O  (cytosol)
   MetaNetX MNXR27639

34. 6-methyl-trans-oct-2-enoyl-ACPNAD+ oxidoreductase (A-specific), EC 1.3.1.9
   6-methyl-trans-oct-2-enoyl-ACP + H+ + NADH -> 6-methyl-octanoyl-ACP + NAD+  (cytosol)
   Genes: U3I_RS12910
   MetaNetX MNXR27708

35. 6-methyl-octanoyl-ACPmalonyl-[acyl-carrier-protein] C-acyltransferase (decarboxylating), EC 2.3.1.41
   6-methyl-octanoyl-ACP + H+ + Malonyl-[acyl-carrier protein] -> 8-methyl-3-oxo-decanoyl-ACP + acyl carrier protein + CO2  (cytosol)
   Genes: U3I_RS12780 and U3I_RS12775
   MetaNetX MNXR47556

36. 8-methyl-3-oxo-decanoyl-ACPNADP+ oxidoreductase, EC 1.1.1.100
   8-methyl-3-oxo-decanoyl-ACP + H+ + NADPH <-> 8-methyl-3-hydroxy-decanoyl-ACP + NADP+  (cytosol)
   Genes: U3I_RS14080
   MetaNetX MNXR27642

37. 8-methyl-3-hydroxy-decanoyl-ACP hydro-lyase, EC 4.2.1.59
   8-methyl-3-hydroxy-decanoyl-ACP -> 8-methyl-trans-dec-2-enoyl-ACP + H2O  (cytosol)
   MetaNetX MNXR27643

38. 8-methyl-trans-dec-2-enoyl-ACPNAD+ oxidoreductase (A-specific), EC 1.3.1.9
   8-methyl-trans-dec-2-enoyl-ACP + H+ + NADH -> 8-methyl-decanoyl-ACP + NAD+  (cytosol)
   Genes: U3I_RS12910
   MetaNetX MNXR27709

39. 8-methyl-decanoyl-ACPmalonyl-[acyl-carrier-protein] C-acyltransferase (decarboxylating), EC 2.3.1.41
   8-methyl-decanoyl-ACP + H+ + Malonyl-[acyl-carrier protein] -> 10-methyl-3-oxo-dodecanoyl-ACP + acyl carrier protein + CO2  (cytosol)
   Genes: U3I_RS12780 and U3I_RS12775
   MetaNetX MNXR47557

40. 10-methyl-3-oxo-dodecanoyl-ACPNADP+ oxidoreductase, EC 1.1.1.100
   10-methyl-3-oxo-dodecanoyl-ACP + H+ + NADPH <-> 10-methyl-3-hydroxy-dodecanoyl-ACP + NADP+  (cytosol)
   Genes: U3I_RS14080
   MetaNetX MNXR27646

41. 10-methyl-3-hydroxy-dodecanoyl-ACP hydro-lyase, EC 4.2.1.59
   10-methyl-3-hydroxy-dodecanoyl-ACP -> 10-methyl-trans-dodec-2-enoyl-ACP + H2O  (cytosol)
   MetaNetX MNXR27647

42. 10-methyl-trans-dodec-2-enoyl-ACPNAD+ oxidoreductase (A-specific), EC 1.3.1.9
   10-methyl-trans-dodec-2-enoyl-ACP + H+ + NADH -> 10-methyl-dodecanoyl-ACP + NAD+  (cytosol)
   Genes: U3I_RS12910
   MetaNetX MNXR27710

43. 10-methyl-dodecanoyl-ACPmalonyl-[acyl-carrier-protein] C-acyltransferase (decarboxylating), EC 2.3.1.41
   10-methyl-dodecanoyl-ACP + H+ + Malonyl-[acyl-carrier protein] -> 12-methyl-3-oxo-tetra-decanoyl-ACP + acyl carrier protein + CO2  (cytosol)
   Genes: U3I_RS12780 and U3I_RS12775
   MetaNetX MNXR47558

44. 12-methyl-3-oxo-tetra-decanoyl-ACPNADP+ oxidoreductase, EC 1.1.1.100
   12-methyl-3-oxo-tetra-decanoyl-ACP + H+ + NADPH <-> 12-methyl-3-hydroxy-tetra-decanoyl-ACP + NADP+  (cytosol)
   Genes: U3I_RS14080
   MetaNetX MNXR27650

45. 12-methyl-3-hydroxy-tetra-decanoyl-ACP hydro-lyase, EC 4.2.1.59
   12-methyl-3-hydroxy-tetra-decanoyl-ACP -> 12-methyl-trans-tetra-dec-2-enoyl-ACP + H2O  (cytosol)
   MetaNetX MNXR27651

46. 12-methyl-trans-tetra-dec-2-enoyl-ACPNAD+ oxidoreductase (A-specific), EC 1.3.1.9
   12-methyl-trans-tetra-dec-2-enoyl-ACP + H+ + NADH -> 12-methyl-tetra-decanoyl-ACP + NAD+  (cytosol)
   Genes: U3I_RS12910
   MetaNetX MNXR27711

47. 12-methyl-tetra-decanoyl-ACPmalonyl-[acyl-carrier-protein] C-acyltransferase (decarboxylating), EC 2.3.1.41
   12-methyl-tetra-decanoyl-ACP + H+ + Malonyl-[acyl-carrier protein] -> 14-methyl-3-oxo-hexa-decanoyl-ACP + acyl carrier protein + CO2  (cytosol)
   Genes: U3I_RS12780 and U3I_RS12775
   MetaNetX MNXR47559

48. 14-methyl-3-oxo-hexa-decanoyl-ACPNADP+ oxidoreductase, EC 1.1.1.100
   14-methyl-3-oxo-hexa-decanoyl-ACP + H+ + NADPH <-> 14-methyl-3-hydroxy-hexa-decanoyl-ACP + NADP+  (cytosol)
   Genes: U3I_RS14080
   MetaNetX MNXR27654

49. 14-methyl-3-hydroxy-hexa-decanoyl-ACP hydro-lyase, EC 4.2.1.59
   14-methyl-3-hydroxy-hexa-decanoyl-ACP -> 14-methyl-trans-hexa-dec-2-enoyl-ACP + H2O  (cytosol)
   MetaNetX MNXR27655

50. 14-methyl-trans-hexa-dec-2-enoyl-ACPNAD+ oxidoreductase (A-specific), EC 1.3.1.9
   14-methyl-trans-hexa-dec-2-enoyl-ACP + H+ + NADH -> 14-methyl-hexa-decanoyl-ACP + NAD+  (cytosol)
   Genes: U3I_RS12910
   MetaNetX MNXR27712

51. acyl-CoA dehydrogenase (octanoyl-CoA), reversed, EC 1.3.8.7, 1.3.8.8
   H+ + NADH + trans-Oct-2-enoyl-CoA -> NAD+ + Octanoyl-CoA (n-C8:0CoA)  (cytosol)
   Genes: U3I_RS08765 or U3I_RS05875
   MetaNetX MNXR415

52. acyl-CoA dehydrogenase (decanoyl-CoA), reversed, EC 1.3.8.7, 1.3.8.8
   trans-Dec-2-enoyl-CoA + H+ + NADH -> Decanoyl-CoA (n-C10:0CoA) + NAD+  (cytosol)
   Genes: U3I_RS08765 or U3I_RS05875
   MetaNetX MNXR417

53. acyl-CoA dehydrogenase (dodecanoyl-CoA), reversed, EC 1.3.8.7, 1.3.8.8
   trans-Dodec-2-enoyl-CoA + H+ + NADH -> Dodecanoyl-CoA (n-C12:0CoA) + NAD+  (cytosol)
   Genes: U3I_RS05875 or U3I_RS08765
   MetaNetX MNXR419

54. acyl-CoA dehydrogenase (tetradecanoyl-CoA), reversed, EC 1.3.8.7, 1.3.8.8
   H+ + NADH + trans-Tetradec-2-enoyl-CoA -> NAD+ + Tetradecanoyl-CoA (n-C14:0CoA)  (cytosol)
   Genes: U3I_RS08765 or U3I_RS05875
   MetaNetX MNXR421

55. acyl-CoA dehydrogenase (hexadecanoyl-CoA), irreversible, EC 1.3.8.7, 1.3.8.8
   H+ + trans-Hexadec-2-enoyl-CoA + NADH -> NAD+ + Palmitoyl-CoA (n-C16:0CoA)  (cytosol)
   Genes: U3I_RS05875 or U3I_RS08765
   MetaNetX MNXR423

56. 10-methyl-trans-undec-2-enoyl-ACPNAD+ oxidoreductase (A-specific), EC 1.3.1.9
   10-methyl-trans-undec-2-enoyl-ACP + H+ + NADH -> 10-methyl-undecanoyl-ACP + NAD+  (cytosol)
   Genes: U3I_RS12910
   MetaNetX MNXR27722

57. 10-methyl-undecanoyl-ACPmalonyl-[acyl-carrier-protein] C-acyltransferase (decarboxylating), EC 2.3.1.41
   10-methyl-undecanoyl-ACP + H+ + Malonyl-[acyl-carrier protein] -> 12-methyl-3-oxo-tridecanoyl-ACP + acyl carrier protein + CO2  (cytosol)
   Genes: U3I_RS12780 and U3I_RS12775
   MetaNetX MNXR47572

58. 12-methyl-3-oxo-tridecanoyl-ACPNADP+ oxidoreductase, EC 1.1.1.100
   12-methyl-3-oxo-tridecanoyl-ACP + H+ + NADPH <-> 12-methyl-3-hydroxy-tridecanoyl-ACP + NADP+  (cytosol)
   Genes: U3I_RS14080
   MetaNetX MNXR27700

59. 12-methyl-trans-tridec-2-enoyl-ACPNAD+ oxidoreductase (A-specific), EC 1.3.1.9
   12-methyl-trans-tridec-2-enoyl-ACP + H+ + NADH -> 12-methyl-tridecanoyl-ACP + NAD+  (cytosol)
   Genes: U3I_RS12910
   MetaNetX MNXR27723

60. 12-methyl-tridecanoyl-ACPmalonyl-[acyl-carrier-protein] C-acyltransferase (decarboxylating), EC 2.3.1.41
   12-methyl-tridecanoyl-ACP + H+ + Malonyl-[acyl-carrier protein] -> 14-methyl-3-oxo-pentadecanoyl-ACP + acyl carrier protein + CO2  (cytosol)
   Genes: U3I_RS12780 and U3I_RS12775
   MetaNetX MNXR47573

61. 14-methyl-3-oxo-pentadecanoyl-ACPNADP+ oxidoreductase, EC 1.1.1.100
   14-methyl-3-oxo-pentadecanoyl-ACP + H+ + NADPH <-> 14-methyl-3-hydroxy-pentadecanoyl-ACP + NADP+  (cytosol)
   Genes: U3I_RS14080
   MetaNetX MNXR27704

62. 14-methyl-trans-pentadec-2-enoyl-ACPNAD+ oxidoreductase (A-specific), EC 1.3.1.9
   14-methyl-trans-pentadec-2-enoyl-ACP + H+ + NADH -> 14-methyl-pentadecanoyl-ACP + NAD+  (cytosol)
   Genes: U3I_RS12910
   MetaNetX MNXR27724

63. 4-methyl-trans-pent-2-enoyl-ACPNAD+ oxidoreductase (A-specific), EC 1.3.1.9
   4-methyl-trans-pent-2-enoyl-ACP + H+ + NADH -> 4-methyl-pentanoyl-ACP + NAD+  (cytosol)
   Genes: U3I_RS12910
   MetaNetX MNXR27719

64. 4-methyl-pentanoyl-ACPmalonyl-[acyl-carrier-protein] C-acyltransferase (decarboxylating), EC 2.3.1.41
   4-methyl-pentanoyl-ACP + H+ + Malonyl-[acyl-carrier protein] -> 6-methyl-3-oxo-heptanoyl-ACP + acyl carrier protein + CO2  (cytosol)
   Genes: U3I_RS12780 and U3I_RS12775
   MetaNetX MNXR47569

65. 6-methyl-3-oxo-heptanoyl-ACPNADP+ oxidoreductase, EC 1.1.1.100
   6-methyl-3-oxo-heptanoyl-ACP + H+ + NADPH <-> 6-methyl-3-hydroxy-heptanoyl-ACP + NADP+  (cytosol)
   Genes: U3I_RS14080
   MetaNetX MNXR27688

66. 6-methyl-trans-hept-2-enoyl-ACPNAD+ oxidoreductase (A-specific), EC 1.3.1.9
   6-methyl-trans-hept-2-enoyl-ACP + H+ + NADH -> 6-methyl-heptanoyl-ACP + NAD+  (cytosol)
   Genes: U3I_RS12910
   MetaNetX MNXR27720

67. 6-methyl-heptanoyl-ACPmalonyl-[acyl-carrier-protein] C-acyltransferase (decarboxylating), EC 2.3.1.41
   6-methyl-heptanoyl-ACP + H+ + Malonyl-[acyl-carrier protein] -> 8-methyl-3-oxo-nonanoyl-ACP + acyl carrier protein + CO2  (cytosol)
   Genes: U3I_RS12775 and U3I_RS12780
   MetaNetX MNXR47570

68. 8-methyl-3-oxo-nonanoyl-ACPNADP+ oxidoreductase, EC 1.1.1.100
   8-methyl-3-oxo-nonanoyl-ACP + H+ + NADPH <-> 8-methyl-3-hydroxy-nonanoyl-ACP + NADP+  (cytosol)
   Genes: U3I_RS14080
   MetaNetX MNXR27692

69. 8-methyl-trans-non-2-enoyl-ACPNAD+ oxidoreductase (A-specific), EC 1.3.1.9
   8-methyl-trans-non-2-enoyl-ACP + H+ + NADH -> 8-methyl-nonanoyl-ACP + NAD+  (cytosol)
   Genes: U3I_RS12910
   MetaNetX MNXR27721

70. 8-methyl-nonanoyl-ACPmalonyl-[acyl-carrier-protein] C-acyltransferase (decarboxylating), EC 2.3.1.41
   8-methyl-nonanoyl-ACP + H+ + Malonyl-[acyl-carrier protein] -> 10-methyl-3-oxo-undecanoyl-ACP + acyl carrier protein + CO2  (cytosol)
   Genes: U3I_RS12780 and U3I_RS12775
   MetaNetX MNXR47571

71. 10-methyl-3-oxo-undecanoyl-ACPNADP+ oxidoreductase, EC 1.1.1.100
   10-methyl-3-oxo-undecanoyl-ACP + H+ + NADPH <-> 10-methyl-3-hydroxy-undecanoyl-ACP + NADP+  (cytosol)
   Genes: U3I_RS14080
   MetaNetX MNXR27696

72. 2-Methylprop-2-enoyl-CoA (2-Methylbut-2-enoyl-CoA), EC 4.2.1.17
   2-methylcrotonoyl-CoA(4-) + H2O <-> (2S,3S)-3-hydroxy-2-methylbutanoyl-CoA(4-)  (cytosol)
   Genes: U3I_RS09045
   MetaNetX MNXR1873

73. 3-hydroxyacyl-CoA dehydrogenase (2-Methylacetoacetyl-CoA), EC 1.1.1.35
   (2S,3S)-3-hydroxy-2-methylbutanoyl-CoA(4-) + NAD+ <-> 2-methylacetoacetyl-CoA(4-) + H+ + NADH  (cytosol)
   Genes: (U3I_RS09045 or U3I_RS06180) and U3I_RS09045
   MetaNetX MNXR2909

74. Fatty-Acid- Coenzyme A Ligase (Tetradecanoate), EC 6.2.1.3
   ATP + CoA + tetradecanoate (n-C14:0) -> AMP + Diphosphate + Tetradecanoyl-CoA (n-C14:0CoA)  (cytosol)
   Genes: U3I_RS09055 or U3I_RS08785 or U3I_RS10865

75. C160 Fatty Acid Activation, EC 6.2.1.3
   ATP + CoA + Hexadecanoate (n-C16:0) -> AMP + Palmitoyl-CoA (n-C16:0CoA) + Diphosphate  (cytosol)
   Genes: U3I_RS08785 or U3I_RS10865 or U3I_RS09055

76. Fatty-Acid- Coenzyme A Ligase (Hexadecenoate)
   ATP + CoA + Hexadecenoate (n-C16:1) <-> AMP + Hexadecenoyl-CoA (n-C16:1CoA) + Diphosphate  (cytosol)
   Genes: U3I_RS09055 or U3I_RS10865 or U3I_RS08785
   MetaNetX MNXR99156

77. C180 Fatty Acid Activation, EC 6.2.1.3
   ATP + CoA + octadecanoate (n-C18:0) -> AMP + Diphosphate + Stearoyl-CoA (n-C18:0CoA)  (cytosol)
   Genes: U3I_RS09055 or U3I_RS10865 or U3I_RS08785

78. C181 Fatty Acid Activation, EC 6.2.1.3
   ATP + CoA + octadecenoate (n-C18:1) -> AMP + Octadecenoyl-CoA (n-C18:1CoA) + Diphosphate  (cytosol)
   Genes: U3I_RS09055 or U3I_RS08785 or U3I_RS10865

79. fatty-acid--CoA ligase (ANTEISO15), EC 6.2.1.3
   ATP + CoA + Fatty acid (Anteiso-C15:0) <-> fa4coa,Anteiso-C15:0 CoA Anteisopentadecanoyl-CoA + AMP + Diphosphate  (cytosol)
   Genes: U3I_RS10865 or U3I_RS08785 or U3I_RS09055
   MetaNetX MNXR27602

80. fatty-acid--CoA ligase (ANTEISO17), EC 6.2.1.3
   ATP + CoA + Fatty acid (Anteiso-C17:0) <-> fa12coa,Anteiso-C17:0 CoA Anteisoheptadecanoyl-CoA + AMP + Diphosphate  (cytosol)
   Genes: U3I_RS08785 or U3I_RS10865 or U3I_RS09055
   MetaNetX MNXR27605

81. fatty-acid--CoA ligase (ISO14), EC 6.2.1.3
   ATP + CoA + Fatty acid (Iso-C14:0) <-> AMP + fa1coa,Iso-C14:0 CoA Isotetradecanoyl-CoA + Diphosphate  (cytosol)
   Genes: U3I_RS09055 or U3I_RS08785 or U3I_RS10865
   MetaNetX MNXR27601

82. fatty-acid--CoA ligase (ISO15), EC 6.2.1.3
   ATP + CoA + Fatty acid (Iso-C15:0) <-> AMP + fa3coa,Iso-C15:0 CoA Isopentadecanoyl-CoA + Diphosphate  (cytosol)
   Genes: U3I_RS10865 or U3I_RS08785 or U3I_RS09055
   MetaNetX MNXR27603

83. fatty-acid--CoA ligase (ISO16), EC 6.2.1.3
   ATP + CoA + Fatty acid (iso-C16:0) <-> AMP + fa6coa,Iso-C16:0 CoA Isohexadecanoyl-CoA + Diphosphate  (cytosol)
   Genes: U3I_RS09055 or U3I_RS08785 or U3I_RS10865
   MetaNetX MNXR27604

84. fatty-acid--CoA ligase (ISO17), EC 6.2.1.3
   ATP + CoA + Fatty acid (Iso-C17:0) <-> AMP + fa11coa, Iso-C17:0 CoA Isoheptadecanoyl-CoA + Diphosphate  (cytosol)
   Genes: U3I_RS10865 or U3I_RS08785 or U3I_RS09055
   MetaNetX MNXR27606

85. 3-hydroxyacyl-CoA dehydrogenase (acetoacetyl-CoA), EC 1.1.1.35
   Acetoacetyl-CoA + H+ + NADH <-> (S)-3-hydroxybutanoyl-CoA(4-) + NAD+  (cytosol)
   Genes: U3I_RS09045 and (U3I_RS09045 or U3I_RS06180)
   MetaNetX MNXR2899

86. 3-hydroxyacyl-CoA dehydrogenase (3-oxohexanoyl-CoA), EC 1.1.1.35
   3-Oxohexanoyl-CoA + H+ + NADH <-> (S)-3-Hydroxyhexanoyl-CoA + NAD+  (cytosol)
   Genes: (U3I_RS06180 or U3I_RS09045) and U3I_RS09045
   MetaNetX MNXR2901

87. 3-hydroxyacyl-CoA dehydrogenase (3-oxooctanoyl-CoA), EC 1.1.1.35
   3-Oxooctanoyl-CoA + H+ + NADH <-> (S)-3-Hydroxyoctanoyl-CoA + NAD+  (cytosol)
   Genes: U3I_RS09045 and (U3I_RS06180 or U3I_RS09045)
   MetaNetX MNXR2902

88. 3-hydroxyacyl-CoA dehydrogenase (3-oxodecanoyl-CoA), EC 1.1.1.35
   3-Oxodecanoyl-CoA + H+ + NADH <-> (S)-3-Hydroxydecanoyl-CoA + NAD+  (cytosol)
   Genes: U3I_RS09045 and (U3I_RS06180 or U3I_RS09045)
   MetaNetX MNXR2903

89. 3-hydroxyacyl-CoA dehydrogenase (3-oxododecanoyl-CoA), EC 1.1.1.35
   3-Oxododecanoyl-CoA + H+ + NADH <-> (S)-3-Hydroxydodecanoyl-CoA + NAD+  (cytosol)
   Genes: U3I_RS09045 and (U3I_RS06180 or U3I_RS09045)
   MetaNetX MNXR2904

90. 3-hydroxyacyl-CoA dehydrogenase (3-oxotetradecanoyl-CoA), EC 1.1.1.35
   3-Oxotetradecanoyl-CoA + H+ + NADH <-> (S)-3-Hydroxytetradecanoyl-CoA + NAD+  (cytosol)
   Genes: (U3I_RS06180 or U3I_RS09045) and U3I_RS09045
   MetaNetX MNXR2905

91. 3-hydroxyacyl-CoA dehydrogenase (3-oxohexadecanoyl-CoA), EC 1.1.1.35
   3-oxopalmitoyl-CoA(4-) + H+ + NADH <-> (S)-3-Hydroxyhexadecanoyl-CoA + NAD+  (cytosol)
   Genes: U3I_RS09045 and (U3I_RS09045 or U3I_RS06180)
   MetaNetX MNXR2906

92. 3-hydroxyadipyl-CoA dehydrogenase (NADH), EC 1.1.1.35
   (3S)-3-Hydroxyadipyl-CoA + NAD+ -> H+ + NADH + 3-Oxoadipyl-CoA  (cytosol)
   Genes: (U3I_RS06180 or U3I_RS09045) and U3I_RS09045
   MetaNetX MNXR60328

93. beta-ketoacyl-ACP synthase, EC 2.3.1.41
   Acetyl-ACP + H+ + Malonyl-[acyl-carrier protein] -> acyl carrier protein + Acetoacetyl-ACP + CO2  (cytosol)
   Genes: U3I_RS12780 and U3I_RS12775
   MetaNetX MNXR83172

94. 3-oxoacyl-[acyl-carrier-protein] reductase (n-C4:0), EC 1.1.1.100
   Acetoacetyl-ACP + H+ + NADPH <-> (3R)-3-Hydroxyacyl-[acyl-carrier protein] + NADP+  (cytosol)
   Genes: U3I_RS14080
   MetaNetX MNXR74285

95. 3-hydroxyacyl-[acyl-carrier-protein] dehydratase (n-C4:0), EC 4.2.1.59
   (3R)-3-Hydroxyacyl-[acyl-carrier protein] -> But-2-enoyl-[acyl-carrier protein] + H2O  (cytosol)
   MetaNetX MNXR71008

96. enoyl-[acyl-carrier-protein] reductase (NADH) (n-C4:0), EC 1.3.1.9
   But-2-enoyl-[acyl-carrier protein] + H+ + NADH -> Butyryl-ACP (n-C4:0ACP) + NAD+  (cytosol)
   Genes: U3I_RS12910

97. 3-oxoacyl-[acyl-carrier-protein] synthase (n-C6:0), EC 2.3.1.41
   Butyryl-ACP (n-C4:0ACP) + H+ + Malonyl-[acyl-carrier protein] -> 3-Oxohexanoyl-[acyl-carrier protein] + acyl carrier protein + CO2  (cytosol)
   Genes: U3I_RS12780 and U3I_RS12775
   MetaNetX MNXR81385

98. 3-oxoacyl-[acyl-carrier-protein] reductase (n-C6:0), EC 1.1.1.100
   3-Oxohexanoyl-[acyl-carrier protein] + H+ + NADPH <-> (R)-3-Hydroxyhexanoyl-[acyl-carrier protein] + NADP+  (cytosol)
   Genes: U3I_RS14080
   MetaNetX MNXR68190

99. 3-hydroxyacyl-[acyl-carrier-protein] dehydratase (n-C6:0), EC 4.2.1.59
   (R)-3-Hydroxyhexanoyl-[acyl-carrier protein] -> H2O + trans-Hex-2-enoyl-[acyl-carrier protein]  (cytosol)
   MetaNetX MNXR68177

100. enoyl-[acyl-carrier-protein] reductase (NADH) (n-C6:0), EC 1.3.1.9
   H+ + NADH + trans-Hex-2-enoyl-[acyl-carrier protein] -> Hexanoyl-ACP (n-C6:0ACP) + NAD+  (cytosol)
   Genes: U3I_RS12910
   MetaNetX MNXR68780

101. 3-oxoacyl-[acyl-carrier-protein] synthase (n-C8:0), EC 2.3.1.41
   H+ + Hexanoyl-ACP (n-C6:0ACP) + Malonyl-[acyl-carrier protein] -> 3-Oxooctanoyl-[acyl-carrier protein] + acyl carrier protein + CO2  (cytosol)
   Genes: U3I_RS12780 and U3I_RS12775
   MetaNetX MNXR81386

102. 3-oxoacyl-[acyl-carrier-protein] reductase (n-C8:0), EC 1.1.1.100
   3-Oxooctanoyl-[acyl-carrier protein] + H+ + NADPH <-> (R)-3-Hydroxyoctanoyl-[acyl-carrier protein] + NADP+  (cytosol)
   Genes: U3I_RS14080
   MetaNetX MNXR68191

103. 3-hydroxyacyl-[acyl-carrier-protein] dehydratase (n-C8:0), EC 4.2.1.59
   (R)-3-Hydroxyoctanoyl-[acyl-carrier protein] -> H2O + trans-Oct-2-enoyl-[acyl-carrier protein]  (cytosol)
   MetaNetX MNXR68178

104. enoyl-[acyl-carrier-protein] reductase (NADH) (n-C8:0), EC 1.3.1.9
   H+ + NADH + trans-Oct-2-enoyl-[acyl-carrier protein] -> NAD+ + Octanoyl-ACP (n-C8:0ACP)  (cytosol)
   Genes: U3I_RS12910
   MetaNetX MNXR68782

105. 3-oxoacyl-[acyl-carrier-protein] synthase (n-C10:0), EC 2.3.1.41
   H+ + Malonyl-[acyl-carrier protein] + Octanoyl-ACP (n-C8:0ACP) -> 3-Oxodecanoyl-[acyl-carrier protein] + acyl carrier protein + CO2  (cytosol)
   Genes: U3I_RS12780 and U3I_RS12775
   MetaNetX MNXR81380

106. 3-oxoacyl-[acyl-carrier-protein] reductase (n-C10:0), EC 1.1.1.100
   3-Oxodecanoyl-[acyl-carrier protein] + H+ + NADPH <-> (R)-3-Hydroxydecanoyl-[acyl-carrier protein] + NADP+  (cytosol)
   Genes: U3I_RS14080
   MetaNetX MNXR68183

107. 3-hydroxyacyl-[acyl-carrier-protein] dehydratase (n-C10:0), EC 4.2.1.59
   (R)-3-Hydroxydecanoyl-[acyl-carrier protein] -> H2O + trans-Dec-2-enoyl-[acyl-carrier protein]  (cytosol)
   MetaNetX MNXR68167

108. enoyl-[acyl-carrier-protein] reductase (NADH) (n-C10:0), EC 1.3.1.9
   H+ + NADH + trans-Dec-2-enoyl-[acyl-carrier protein] -> Decanoyl-ACP (n-C10:0ACP) + NAD+  (cytosol)
   Genes: U3I_RS12910
   MetaNetX MNXR68768

109. 3-oxoacyl-[acyl-carrier-protein] synthase (n-C12:0), EC 2.3.1.41
   Decanoyl-ACP (n-C10:0ACP) + H+ + Malonyl-[acyl-carrier protein] -> 3-Oxododecanoyl-[acyl-carrier protein] + acyl carrier protein + CO2  (cytosol)
   Genes: U3I_RS12780 and U3I_RS12775
   MetaNetX MNXR81381

110. 3-oxoacyl-[acyl-carrier-protein] reductase (n-C12:0), EC 1.1.1.100
   3-Oxododecanoyl-[acyl-carrier protein] + H+ + NADPH <-> (R)-3-Hydroxydodecanoyl-[acyl-carrier protein] + NADP+  (cytosol)
   Genes: U3I_RS14080
   MetaNetX MNXR68184

111. 3-hydroxyacyl-[acyl-carrier-protein] dehydratase (n-C12:0), EC 4.2.1.59
   (R)-3-Hydroxydodecanoyl-[acyl-carrier protein] -> H2O + trans-Dodec-2-enoyl-[acyl-carrier protein]  (cytosol)
   MetaNetX MNXR68168

112. enoyl-[acyl-carrier-protein] reductase (NADH) (n-C12:0), EC 1.3.1.9
   H+ + NADH + trans-Dodec-2-enoyl-[acyl-carrier protein] -> Dodecanoyl-ACP (n-C12:0ACP) + NAD+  (cytosol)
   Genes: U3I_RS12910
   MetaNetX MNXR68770

113. 3-oxoacyl-[acyl-carrier-protein] synthase (n-C14:0), EC 2.3.1.41
   Dodecanoyl-ACP (n-C12:0ACP) + H+ + Malonyl-[acyl-carrier protein] -> 3-Oxotetradecanoyl-[acyl-carrier protein] + acyl carrier protein + CO2  (cytosol)
   Genes: U3I_RS12780 and U3I_RS12775
   MetaNetX MNXR81382

114. 3-oxoacyl-[acyl-carrier-protein] reductase (n-C14:0), EC 1.1.1.100
   3-Oxotetradecanoyl-[acyl-carrier protein] + H+ + NADPH <-> (R)-3-Hydroxytetradecanoyl-[acyl-carrier protein] + NADP+  (cytosol)
   Genes: U3I_RS14080
   MetaNetX MNXR68185

115. 3-hydroxyacyl-[acyl-carrier-protein] dehydratase (n-C14:0), EC 4.2.1.59
   (R)-3-Hydroxytetradecanoyl-[acyl-carrier protein] -> H2O + trans-Tetradec-2-enoyl-[acyl-carrier protein]  (cytosol)
   MetaNetX MNXR68170

116. enoyl-[acyl-carrier-protein] reductase (NADH) (n-C14:0), EC 1.3.1.9
   H+ + NADH + trans-Tetradec-2-enoyl-[acyl-carrier protein] -> Myristoyl-ACP (n-C14:0ACP) + NAD+  (cytosol)
   Genes: U3I_RS12910
   MetaNetX MNXR68773

117. 3-oxoacyl-[acyl-carrier-protein] synthase (n-C16:0), EC 2.3.1.41
   H+ + Malonyl-[acyl-carrier protein] + Myristoyl-ACP (n-C14:0ACP) -> 3-Oxohexadecanoyl-[acyl-carrier protein] + acyl carrier protein + CO2  (cytosol)
   Genes: U3I_RS12780 and U3I_RS12775
   MetaNetX MNXR81383

118. 3-oxoacyl-[acyl-carrier-protein] reductase (n-C16:0), EC 1.1.1.100
   3-Oxohexadecanoyl-[acyl-carrier protein] + H+ + NADPH <-> R-3-hydroxypalmitoyl-[acyl-carrier protein] + NADP+  (cytosol)
   Genes: U3I_RS14080
   MetaNetX MNXR68186

119. 3-hydroxyacyl-[acyl-carrier-protein] dehydratase (n-C16:0), EC 4.2.1.59
   R-3-hydroxypalmitoyl-[acyl-carrier protein] -> H2O + trans-Hexadec-2-enoyl-[acyl-carrier protein]  (cytosol)
   MetaNetX MNXR68172

120. enoyl-[acyl-carrier-protein] reductase (NADH) (n-C16:0), EC 1.3.1.9
   H+ + NADH + trans-Hexadec-2-enoyl-[acyl-carrier protein] -> NAD+ + Palmitoyl-ACP (n-C16:0ACP)  (cytosol)
   Genes: U3I_RS12910
   MetaNetX MNXR74372

121. 3-oxoacyl-[acyl-carrier-protein] synthase (n-C18:0), EC 2.3.1.41
   H+ + Malonyl-[acyl-carrier protein] + Palmitoyl-ACP (n-C16:0ACP) -> 3-Oxooctadecanoyl-[acyl-carrier protein] + acyl carrier protein + CO2  (cytosol)
   Genes: U3I_RS12780 and U3I_RS12775
   MetaNetX MNXR79893

122. 3-oxoacyl-[acyl-carrier-protein] reductase (n-C18:0), EC 1.1.1.100
   3-Oxooctadecanoyl-[acyl-carrier protein] + H+ + NADPH <-> (R)-3-Hydroxyoctadecanoyl-[acyl-carrier protein] + NADP+  (cytosol)
   Genes: U3I_RS14080
   MetaNetX MNXR27735

123. 3-hydroxyacyl-[acyl-carrier-protein] dehydratase (n-C18:0), EC 4.2.1.59
   (R)-3-Hydroxyoctadecanoyl-[acyl-carrier protein] -> H2O + trans-octadec-2-enoyl-[acyl-carrier protein]  (cytosol)
   MetaNetX MNXR27736

124. enoyl-[acyl-carrier-protein] reductase (NADH) (n-C18:0), EC 1.3.1.9
   H+ + NADH + trans-octadec-2-enoyl-[acyl-carrier protein] -> NAD+ + Octadecanoyl-ACP (n-C18:0ACP)  (cytosol)
   Genes: U3I_RS12910
   MetaNetX MNXR27738

Genes: U3I_RS14080, U3I_RS12780, U3I_RS12775, U3I_RS08765, U3I_RS05875, U3I_RS12910, U3I_RS09045, U3I_RS09055, U3I_RS08785, U3I_RS10865, U3I_RS06180